SRR9275443.asm1 (Gibbons-Lab/2021_microbiome_course_data): Carbohydrate Metabolism
Organism: an organism or community that the file does not name
3 reactions and 1 gene.
The model file names no subsystems; reactions are grouped by the subsystem or pathway that their identifiers have in BiGG, VMH, KEGG or MetaCyc, so a group may be only a fragment of its pathway.

1. Alpha-D-Glucose 1-epimerase
   D-Glucose <=> Beta-D-Glucose  (cytosol)

2. ATP D-glucose 6-phosphotransferase
   ATP + Beta-D-Glucose => ADP + Beta D glucose 6 phosphate + H+  (cytosol)
   Genes: k141_56_46

3. Hexokinase (D-glucose:ATP)
   ATP + D-Glucose => ADP + D-Glucose 6-phosphate + H+  (cytosol)
   Genes: k141_56_46